Valine, leucine and isoleucine metabolism in Saccharomyces cerevisiae S288C
Subsystem of Model Exported from COBRA Toolbox (hongzhonglu/yeast_GEM_multi_omics_analysis), a genome-scale metabolic model of Saccharomyces cerevisiae S288C. It holds 19 reactions and 11 genes.

1. 2-aceto-2-hydroxybutanoate synthase (r_0016)
   2-oxobutanoate + H+ + pyruvate → (S)-2-acetyl-2-hydroxybutanoate + CO2  (cytoplasm)
   Genes: (ILV6 [YCL009C] and ILV2 [YMR108W]) or ILV2 [YMR108W]

2. ketol-acid reductoisomerase (2-aceto-2-hydroxybutanoate) (r_0669)
   (S)-2-acetyl-2-hydroxybutanoate + H+ + NADPH → (2R,3R)-2,3-dihydroxy-3-methylpentanoate + NADP(+)  (cytoplasm)
   Genes: ILV5 [YLR355C]

3. dihydroxy-acid dehydratase (2,3-dihydroxy-3-methylpentanoate) (r_0353)
   (2R,3R)-2,3-dihydroxy-3-methylpentanoate → (S)-3-methyl-2-oxopentanoate + H2O  (cytoplasm)
   Genes: ILV3 [YJR016C]

4. 2-oxo-4-methyl-3-carboxypentanoate decarboxylation (r_0030)
   (2S)-2-isopropyl-3-oxosuccinate + H+ → 4-methyl-2-oxopentanoate + CO2  (cytoplasm)

5. 3-isopropylmalate dehydratase (r_0060)
   (2R,3S)-3-isopropylmalate ⇌ 2-isopropylmaleic acid + H2O  (cytoplasm)
   Genes: LEU1 [YGL009C]

6. 2-isopropylmalate hydratase (r_0023)
   2-isopropylmaleic acid + H2O ⇌ 2-isopropylmalate  (cytoplasm)
   Genes: LEU1 [YGL009C]

7. 3-isopropylmalate dehydrogenase (r_0061)
   (2R,3S)-3-isopropylmalate + NAD → (2S)-2-isopropyl-3-oxosuccinate + H+ + NADH  (cytoplasm)
   Genes: LEU2 [YCL018W]

8. 2-oxo-4-methyl-3-carboxypentanoate decarboxylation (r_0029)
   (2S)-2-isopropyl-3-oxosuccinate + H+ → 4-methyl-2-oxopentanoate + CO2  (cytoplasm)

9. leucine transaminase (r_0699)
   2-oxoglutarate + L-leucine ⇌ 4-methyl-2-oxopentanoate + L-glutamate  (cytoplasm)
   Genes: BAT2 [YJR148W]

10. isoleucine transaminase (r_0663)
   2-oxoglutarate + L-isoleucine ⇌ (S)-3-methyl-2-oxopentanoate + L-glutamate  (cytoplasm)
   Genes: BAT2 [YJR148W]

11. acetolactate synthase (r_0097)
   H+ + 2 pyruvate → 2-acetyllactic acid + CO2  (cytoplasm)
   Genes: (ILV6 [YCL009C] and ILV2 [YMR108W]) or ILV2 [YMR108W]

12. acetohydroxy acid isomeroreductase (r_0096)
   2-acetyllactic acid + H+ + NADPH → (R)-2,3-dihydroxy-3-methylbutanoate + NADP(+)  (cytoplasm)
   Genes: ILV5 [YLR355C]

13. dihydroxy-acid dehydratase (2,3-dihydroxy-3-methylbutanoate) (r_0352)
   (R)-2,3-dihydroxy-3-methylbutanoate → 3-methyl-2-oxobutanoate + H2O  (cytoplasm)
   Genes: ILV3 [YJR016C]

14. 2-isopropylmalate synthase (r_0025)
   3-methyl-2-oxobutanoate + acetyl-CoA + H2O → 2-isopropylmalate + CoA + H+  (cytoplasm)
   Genes: LEU4 [YNL104C]

15. valine transaminase, mitochondiral (r_1088)
   2-oxoglutarate + L-valine ⇌ 3-methyl-2-oxobutanoate + L-glutamate  (cytoplasm)
   Genes: BAT1 [YHR208W]

16. 3-Hydroxy-2-methylpropanoyl-CoA hydrolase (r_4223)
   H2O + 3-hydroxy-2-methylpropanoyl-CoA → CoA + H+ + 3-hydroxy-2-methylpropanoate  (cytoplasm)
   Genes: EHD3 [YDR036C]
   Note: added after new annotation (PR #142) | rxnDirection curated (PR #227)

17. (S)-Methylmalonate semialdehyde:NAD+ oxidoreductase (r_4298)
   H2O + NAD + (S)-Methylmalonate semialdehyde ⇌ 2 H+ + NADH + Methylmalonate  (cytoplasm)
   Genes: HFD1 [YMR110C]
   Note: added after new annotation (PR #142)

18. (2R,3S)-3-methylmalate:NAD+ oxidoreductase (r_4581)
   NAD + (2R,3S)-3-methylmalate → 2-oxobutanoate + CO2 + NADH  (cytoplasm)
   Note: metabolites observed in metabolomics data (PR #156)

19. (S)-3-hydroxyisobutyryl-CoA hydrolase (r_4762)
   H2O + 3-hydroxyisobutyryl-CoA ⇌ CoA + H+ + 3-hydroxyisobutyrate  (cytoplasm)
   Genes: EHD3 [YDR036C]
   Note: New rxns from databases curation (PR #304)